# Sulfur cycle - Bradyrhizobium lupini
KEGG pathway blup01320
Organism: Bradyrhizobium lupini (Prokaryotes > Bacteria > Alphaproteobacteria > Bradyrhizobium)
The steps and any description are KEGG's general ones. This genome's genes are matched to them by orthology.
Only part of this genome's gene assignments is listed here.
Class: Pathway map

Sulfur is one of the six most common chemical elements CHNOPS that constitute living organisms. This map shows a biogeochemical cycle of sulfur compounds and how different microorganisms are responsible for chemical transformations under different environments including atmospheric, hydrospheric and lithospheric environments. Details of chemical reactions and responsible enzymes are shown in map00920 for Sulfur metabolism. Here chemical transformations are represented by KEGG modules, including sulfur reduction from elemental sulfur to hydrogen sulfide by sulfur-reducing bacteria and archaea, sulfide oxidation from hydrogen sulfide to elemental sulfur by sulfur-oxidizing phototrophs, sulfur oxidataion from thiosulfate to sulfate by sulfur-oxidizing chemotrophs, dissimilatory sulfate reduction by sulfate-reducing bacteria and archaea, and assimilatory sulfate reduction by both prokaryotes and eukaryotes excluding animals.

Assimilatory sulfate reduction, sulfate => H2S (module M00176, complete in this genome)
(1) Sulfate => Adenylyl sulfate. ATP + Sulfate <=> Diphosphate + Adenylyl sulfate (R00529, EC 2.7.7.4). Catalysed by bifunctional enzyme CysN/CysC: cysC (AB3L03_13655); sulfate adenylyltransferase subunit 2: cysD (AB3L03_13650).
(2) Adenylyl sulfate => 3'-Phosphoadenylyl sulfate. ATP + Adenylyl sulfate <=> ADP + 3'-Phosphoadenylyl sulfate (R00509, EC 2.7.1.25). Catalysed by bifunctional enzyme CysN/CysC: cysC.
(3) 3'-Phosphoadenylyl sulfate => Sulfite. Reaction R02021.
(4) Sulfite => Hydrogen sulfide. Reaction R00858 or R00859.

Further reactions
  Thiosulfate => Sulfate. Thiosulfate + 5 H2O + 8 Ferricytochrome c <=> 2 Sulfate + 8 Ferrocytochrome c + 10 H+ (R10151). Catalysed by L-cysteine S-thiosulfotransferase: soxA (AB3L03_07905), soxA (AB3L03_15855); L-cysteine S-thiosulfotransferase: soxX (AB3L03_07890), soxX (AB3L03_15840); S-sulfosulfanyl-L-cysteine sulfohydrolase: soxB (AB3L03_15865); sulfane dehydrogenase subunit SoxC: soxC (AB3L03_28630); sulfur-oxidizing protein SoxZ: soxZ (AB3L03_07900), soxZ (AB3L03_15850).

Modules complete in this genome
  Cysteine biosynthesis, serine => cysteine (M00021)
  Assimilatory sulfate reduction, sulfate => H2S (M00176)
  Sulfur oxidation, SOX system, thiosulfate => sulfate (M00595)
